One subsystem of Path2Models BMID000000140499, a genome-scale metabolic model of Bacillus cereus (strain AH820): 25 reactions and 5739 genes (part 8 of 10).
The model assigns no subsystems; reactions are grouped by the KEGG pathway of their KEGG reaction, so a group may be only a fragment of its pathway. Arrows are two-way because the pipeline did not curate directions.

reaction | equation | compartment | EC | gene rule | PMID
(continued) or MetaCyc_GHSL_1385_MONOMER_4230 or MetaCyc_GHSL_1385_MONOMER_4231 or MetaCyc_GHSL_1385_MONOMER_4232 or MetaCyc_GHSL_1385_MONOMER_4233 or MetaCyc_GHSL_1385_MONOMER_4234 or MetaCyc_GHSL_1385_MONOMER_4235 or MetaCyc_GHSL_1385_MONOMER_4236 or MetaCyc_GHSL_1385_MONOMER_4237 or MetaCyc_GHSL_1385_MONOMER_4238 or MetaCyc_GHSL_1385_MONOMER_4239 or MetaCyc_GHSL_1385_MONOMER_4240 or MetaCyc_GHSL_1385_MONOMER_4241 or MetaCyc_GHSL_1385_MONOMER_4242 or MetaCyc_GHSL_1385_MONOMER_4243 or MetaCyc_GHSL_1385_MONOMER_4244 or MetaCyc_GHSL_1385_MONOMER_4245 or MetaCyc_GHSL_1385_MONOMER_4246 or MetaCyc_GHSL_1385_MONOMER_4247 or MetaCyc_GHSL_1385_MONOMER_4248 or MetaCyc_GHSL_1385_MONOMER_4249 or MetaCyc_GHSL_1385_MONOMER_4250 or MetaCyc_GHSL_1385_MONOMER_4251 or MetaCyc_GHSL_1385_MONOMER_4252 or MetaCyc_GHSL_1385_MONOMER_4253 or MetaCyc_GHSL_1385_MONOMER_4254 or MetaCyc_GHSL_1385_MONOMER_4255 or MetaCyc_GHSL_1385_MONOMER_4256 or MetaCyc_GHSL_1385_MONOMER_4257 or MetaCyc_GHSL_1385_MONOMER_4258 or MetaCyc_GHSL_1385_MONOMER_4259 or MetaCyc_GHSL_1385_MONOMER_4260 or MetaCyc_GHSL_1385_MONOMER_4261 or MetaCyc_GHSL_1385_MONOMER_4262 or MetaCyc_GHSL_1385_MONOMER_4263 or MetaCyc_GHSL_1385_MONOMER_4264 or MetaCyc_GHSL_1385_MONOMER_4265 or MetaCyc_GHSL_1385_MONOMER_4266 or MetaCyc_GHSL_1385_MONOMER_4267 or MetaCyc_GHSL_1385_MONOMER_4268 or MetaCyc_GHSL_1385_MONOMER_4269 or MetaCyc_GHSL_1385_MONOMER_4270 or MetaCyc_GHSL_1385_MONOMER_4271 or MetaCyc_GHSL_1385_MONOMER_4272 or MetaCyc_GHSL_1385_MONOMER_4273 or MetaCyc_GHSL_1385_MONOMER_4274 or MetaCyc_GHSL_1385_MONOMER_4275 or MetaCyc_GHSL_1385_MONOMER_4276 or MetaCyc_GHSL_1385_MONOMER_4277 or MetaCyc_GHSL_1385_MONOMER_4278 or MetaCyc_GHSL_1385_MONOMER_4279 or MetaCyc_GHSL_1385_MONOMER_4280 or MetaCyc_GHSL_1385_MONOMER_4281 or MetaCyc_GHSL_1385_MONOMER_4282 or MetaCyc_GHSL_1385_MONOMER_4283 or MetaCyc_GHSL_1385_MONOMER_4284 or MetaCyc_GHSL_1385_MONOMER_4285 or MetaCyc_GHSL_1385_MONOMER_4286 or MetaCyc_GHSL_1385_MONOMER_4287 or MetaCyc_GHSL_1385_MONOMER_4288 or MetaCyc_GHSL_1385_MONOMER_4289 or MetaCyc_GHSL_1385_MONOMER_4290 or MetaCyc_GHSL_1385_MONOMER_4291 or MetaCyc_GHSL_1385_MONOMER_4292 or MetaCyc_GHSL_1385_MONOMER_4293 or MetaCyc_GHSL_1385_MONOMER_4294 or MetaCyc_GHSL_1385_MONOMER_4295 or MetaCyc_GHSL_1385_MONOMER_4296 or MetaCyc_GHSL_1385_MONOMER_4297 or MetaCyc_GHSL_1385_MONOMER_4298 or MetaCyc_GHSL_1385_MONOMER_4299 or MetaCyc_GHSL_1385_MONOMER_4300 or MetaCyc_GHSL_1385_MONOMER_4301 or MetaCyc_GHSL_1385_MONOMER_4302 or MetaCyc_GHSL_1385_MONOMER_4303 or MetaCyc_GHSL_1385_MONOMER_4304 or MetaCyc_GHSL_1385_MONOMER_4305 or MetaCyc_GHSL_1385_MONOMER_4306 or MetaCyc_GHSL_1385_MONOMER_4307 or MetaCyc_GHSL_1385_MONOMER_4308 or MetaCyc_GHSL_1385_MONOMER_4309 or MetaCyc_GHSL_1385_MONOMER_4310 or MetaCyc_GHSL_1385_MONOMER_4311 or MetaCyc_GHSL_1385_MONOMER_4312 or MetaCyc_GHSL_1385_MONOMER_4313 or MetaCyc_GHSL_1385_MONOMER_4314 or MetaCyc_GHSL_1385_MONOMER_4315 or MetaCyc_GHSL_1385_MONOMER_4316 or MetaCyc_GHSL_1385_MONOMER_4317 or MetaCyc_GHSL_1385_MONOMER_4318 or MetaCyc_GHSL_1385_MONOMER_4319 or MetaCyc_GHSL_1385_MONOMER_4320 or MetaCyc_GHSL_1385_MONOMER_4321 or MetaCyc_GHSL_1385_MONOMER_4322 or MetaCyc_GHSL_1385_MONOMER_4323 or MetaCyc_GHSL_1385_MONOMER_4324 or MetaCyc_GHSL_1385_MONOMER_4325 or MetaCyc_GHSL_1385_MONOMER_4326 or MetaCyc_GHSL_1385_MONOMER_4327 or MetaCyc_GHSL_1385_MONOMER_4328 or MetaCyc_GHSL_1385_MONOMER_4329 or MetaCyc_GHSL_1385_MONOMER_4330 or MetaCyc_GHSL_1385_MONOMER_4331 or MetaCyc_GHSL_1385_MONOMER_4332 or MetaCyc_GHSL_1385_MONOMER_4333 or MetaCyc_GHSL_1385_MONOMER_4334 or MetaCyc_GHSL_1385_MONOMER_4335 or MetaCyc_GHSL_1385_MONOMER_4336 or MetaCyc_GHSL_1385_MONOMER_4337 or MetaCyc_GHSL_1385_MONOMER_4338 or MetaCyc_GHSL_1385_MONOMER_4339 or MetaCyc_GHSL_1385_MONOMER_4340 or MetaCyc_GHSL_1385_MONOMER_4341 or MetaCyc_GHSL_1385_MONOMER_4342 or MetaCyc_GHSL_1385_MONOMER_4343 or MetaCyc_GHSL_1385_MONOMER_4344 or MetaCyc_GHSL_1385_MONOMER_4345 or MetaCyc_GHSL_1385_MONOMER_4346 or MetaCyc_GHSL_1385_MONOMER_4347 or MetaCyc_GHSL_1385_MONOMER_4348 or MetaCyc_GHSL_1385_MONOMER_4349 or MetaCyc_GHSL_1385_MONOMER_4350 or MetaCyc_GHSL_1385_MONOMER_4351 or MetaCyc_GHSL_1385_MONOMER_4352 or MetaCyc_GHSL_1385_MONOMER_4353 or MetaCyc_GHSL_1385_MONOMER_4354 or MetaCyc_GHSL_1385_MONOMER_4355 or MetaCyc_GHSL_1385_MONOMER_4356 or MetaCyc_GHSL_1385_MONOMER_4357 or MetaCyc_GHSL_1385_MONOMER_4358 or MetaCyc_GHSL_1385_MONOMER_4359 or MetaCyc_GHSL_1385_MONOMER_4360 or MetaCyc_GHSL_1385_MONOMER_4361 or MetaCyc_GHSL_1385_MONOMER_4362 or MetaCyc_GHSL_1385_MONOMER_4363 or MetaCyc_GHSL_1385_MONOMER_4364 or MetaCyc_GHSL_1385_MONOMER_4365 or MetaCyc_GHSL_1385_MONOMER_4366 or MetaCyc_GHSL_1385_MONOMER_4367 or MetaCyc_GHSL_1385_MONOMER_4368 or MetaCyc_GHSL_1385_MONOMER_4369 or MetaCyc_GHSL_1385_MONOMER_4370 or MetaCyc_GHSL_1385_MONOMER_4371 or MetaCyc_GHSL_1385_MONOMER_4372 or MetaCyc_GHSL_1385_MONOMER_4373 or MetaCyc_GHSL_1385_MONOMER_4374 or MetaCyc_GHSL_1385_MONOMER_4375 or MetaCyc_GHSL_1385_MONOMER_4376 or MetaCyc_GHSL_1385_MONOMER_4377 or MetaCyc_GHSL_1385_MONOMER_4378 or MetaCyc_GHSL_1385_MONOMER_4379 or MetaCyc_GHSL_1385_MONOMER_4380 or MetaCyc_GHSL_1385_MONOMER_4381 or MetaCyc_GHSL_1385_MONOMER_4382 or MetaCyc_GHSL_1385_MONOMER_4383 or MetaCyc_GHSL_1385_MONOMER_4384 or MetaCyc_GHSL_1385_MONOMER_4385 or MetaCyc_GHSL_1385_MONOMER_4386 or MetaCyc_GHSL_1385_MONOMER_4387 or MetaCyc_GHSL_1385_MONOMER_4388 or MetaCyc_GHSL_1385_MONOMER_4389 or MetaCyc_GHSL_1385_MONOMER_4390 or MetaCyc_GHSL_1385_MONOMER_4391 or MetaCyc_GHSL_1385_MONOMER_4392 or MetaCyc_GHSL_1385_MONOMER_4393 or MetaCyc_GHSL_1385_MONOMER_4394 or MetaCyc_GHSL_1385_MONOMER_4395 or MetaCyc_GHSL_1385_MONOMER_4396 or MetaCyc_GHSL_1385_MONOMER_4397 or MetaCyc_GHSL_1385_MONOMER_4398 or MetaCyc_GHSL_1385_MONOMER_4399 or MetaCyc_GHSL_1385_MONOMER_4400 or MetaCyc_GHSL_1385_MONOMER_4401 or MetaCyc_GHSL_1385_MONOMER_4402 or MetaCyc_GHSL_1385_MONOMER_4403 or MetaCyc_GHSL_1385_MONOMER_4404 or MetaCyc_GHSL_1385_MONOMER_4405 or MetaCyc_GHSL_1385_MONOMER_4406 or MetaCyc_GHSL_1385_MONOMER_4407 or MetaCyc_GHSL_1385_MONOMER_4408 or MetaCyc_GHSL_1385_MONOMER_4409 or MetaCyc_GHSL_1385_MONOMER_4410 or MetaCyc_GHSL_1385_MONOMER_4411 or MetaCyc_GHSL_1385_MONOMER_4412 or MetaCyc_GHSL_1385_MONOMER_4413 or MetaCyc_GHSL_1385_MONOMER_4414 or MetaCyc_GHSL_1385_MONOMER_4415 or MetaCyc_GHSL_1385_MONOMER_4416 or MetaCyc_GHSL_1385_MONOMER_4417 or MetaCyc_GHSL_1385_MONOMER_4418 or MetaCyc_GHSL_1385_MONOMER_4419 or MetaCyc_GHSL_1385_MONOMER_4420 or MetaCyc_GHSL_1385_MONOMER_4421 or MetaCyc_GHSL_1385_MONOMER_4422 or MetaCyc_GHSL_1385_MONOMER_4423 or MetaCyc_GHSL_1385_MONOMER_4424 or MetaCyc_GHSL_1385_MONOMER_4425 or MetaCyc_GHSL_1385_MONOMER_4426 or MetaCyc_GHSL_1385_MONOMER_4427 or MetaCyc_GHSL_1385_MONOMER_4428 or MetaCyc_GHSL_1385_MONOMER_4429 or MetaCyc_GHSL_1385_MONOMER_4430 or MetaCyc_GHSL_1385_MONOMER_4431 or MetaCyc_GHSL_1385_MONOMER_4432 or MetaCyc_GHSL_1385_MONOMER_4433 or MetaCyc_GHSL_1385_MONOMER_4434 or MetaCyc_GHSL_1385_MONOMER_4435 or MetaCyc_GHSL_1385_MONOMER_4436 or MetaCyc_GHSL_1385_MONOMER_4437 or MetaCyc_GHSL_1385_MONOMER_4438 or MetaCyc_GHSL_1385_MONOMER_4439 or MetaCyc_GHSL_1385_MONOMER_4440 or MetaCyc_GHSL_1385_MONOMER_4441 or MetaCyc_GHSL_1385_MONOMER_4442 or MetaCyc_GHSL_1385_MONOMER_4443 or MetaCyc_GHSL_1385_MONOMER_4444 or MetaCyc_GHSL_1385_MONOMER_4445 or MetaCyc_GHSL_1385_MONOMER_4446 or MetaCyc_GHSL_1385_MONOMER_4447 or MetaCyc_GHSL_1385_MONOMER_4448 or MetaCyc_GHSL_1385_MONOMER_4449 or MetaCyc_GHSL_1385_MONOMER_4450 or MetaCyc_GHSL_1385_MONOMER_4451 or MetaCyc_GHSL_1385_MONOMER_4452 or MetaCyc_GHSL_1385_MONOMER_4453 or MetaCyc_GHSL_1385_MONOMER_4454 or MetaCyc_GHSL_1385_MONOMER_4455 or MetaCyc_GHSL_1385_MONOMER_4456 or MetaCyc_GHSL_1385_MONOMER_4457 or MetaCyc_GHSL_1385_MONOMER_4458 or MetaCyc_GHSL_1385_MONOMER_4459 or MetaCyc_GHSL_1385_MONOMER_4460 or MetaCyc_GHSL_1385_MONOMER_4461 or MetaCyc_GHSL_1385_MONOMER_4462 or MetaCyc_GHSL_1385_MONOMER_4463 or MetaCyc_GHSL_1385_MONOMER_4464 or MetaCyc_GHSL_1385_MONOMER_4465 or MetaCyc_GHSL_1385_MONOMER_4466 or MetaCyc_GHSL_1385_MONOMER_4467 or MetaCyc_GHSL_1385_MONOMER_4468 or MetaCyc_GHSL_1385_MONOMER_4469 or MetaCyc_GHSL_1385_MONOMER_4470 or MetaCyc_GHSL_1385_MONOMER_4471 or MetaCyc_GHSL_1385_MONOMER_4472 or MetaCyc_GHSL_1385_MONOMER_4473 or MetaCyc_GHSL_1385_MONOMER_4474 or MetaCyc_GHSL_1385_MONOMER_4475 or MetaCyc_GHSL_1385_MONOMER_4476 or MetaCyc_GHSL_1385_MONOMER_4477 or MetaCyc_GHSL_1385_MONOMER_4478 or MetaCyc_GHSL_1385_MONOMER_4479 or MetaCyc_GHSL_1385_MONOMER_4480 or MetaCyc_GHSL_1385_MONOMER_4481 or MetaCyc_GHSL_1385_MONOMER_4482 or MetaCyc_GHSL_1385_MONOMER_4483 or MetaCyc_GHSL_1385_MONOMER_4484 or MetaCyc_GHSL_1385_MONOMER_4485 or MetaCyc_GHSL_1385_MONOMER_4486 or MetaCyc_GHSL_1385_MONOMER_4487 or MetaCyc_GHSL_1385_MONOMER_4488 or MetaCyc_GHSL_1385_MONOMER_4489 or MetaCyc_GHSL_1385_MONOMER_4490 or MetaCyc_GHSL_1385_MONOMER_4491 or MetaCyc_GHSL_1385_MONOMER_4492 or MetaCyc_GHSL_1385_MONOMER_4493 or MetaCyc_GHSL_1385_MONOMER_4494 or MetaCyc_GHSL_1385_MONOMER_4495 or MetaCyc_GHSL_1385_MONOMER_4496 or MetaCyc_GHSL_1385_MONOMER_4497 or MetaCyc_GHSL_1385_MONOMER_4498 or MetaCyc_GHSL_1385_MONOMER_4499 or MetaCyc_GHSL_1385_MONOMER_4500 or MetaCyc_GHSL_1385_MONOMER_4501 or MetaCyc_GHSL_1385_MONOMER_4502 or MetaCyc_GHSL_1385_MONOMER_4503 or MetaCyc_GHSL_1385_MONOMER_4504 or MetaCyc_GHSL_1385_MONOMER_4505 or MetaCyc_GHSL_1385_MONOMER_4506 or MetaCyc_GHSL_1385_MONOMER_4507 or MetaCyc_GHSL_1385_MONOMER_4508 or MetaCyc_GHSL_1385_MONOMER_4509 or MetaCyc_GHSL_1385_MONOMER_4510 or MetaCyc_GHSL_1385_MONOMER_4511 or MetaCyc_GHSL_1385_MONOMER_4512 or MetaCyc_GHSL_1385_MONOMER_4513 or MetaCyc_GHSL_1385_MONOMER_4514 or MetaCyc_GHSL_1385_MONOMER_4515 or MetaCyc_GHSL_1385_MONOMER_4516 or MetaCyc_GHSL_1385_MONOMER_4517 or MetaCyc_GHSL_1385_MONOMER_4518 or MetaCyc_GHSL_1385_MONOMER_4519 or MetaCyc_GHSL_1385_MONOMER_4520 or MetaCyc_GHSL_1385_MONOMER_4521 or MetaCyc_GHSL_1385_MONOMER_4522 or MetaCyc_GHSL_1385_MONOMER_4523 or MetaCyc_GHSL_1385_MONOMER_4524 or MetaCyc_GHSL_1385_MONOMER_4525 or MetaCyc_GHSL_1385_MONOMER_4526 or MetaCyc_GHSL_1385_MONOMER_4527 or MetaCyc_GHSL_1385_MONOMER_4528 or MetaCyc_GHSL_1385_MONOMER_4529 or MetaCyc_GHSL_1385_MONOMER_4530 or MetaCyc_GHSL_1385_MONOMER_4531 or MetaCyc_GHSL_1385_MONOMER_4532 or MetaCyc_GHSL_1385_MONOMER_4533 or MetaCyc_GHSL_1385_MONOMER_4534 or MetaCyc_GHSL_1385_MONOMER_4535 or MetaCyc_GHSL_1385_MONOMER_4536 or MetaCyc_GHSL_1385_MONOMER_4537 or MetaCyc_GHSL_1385_MONOMER_4538 or MetaCyc_GHSL_1385_MONOMER_4539 or MetaCyc_GHSL_1385_MONOMER_4540 or MetaCyc_GHSL_1385_MONOMER_4541 or MetaCyc_GHSL_1385_MONOMER_4542 or MetaCyc_GHSL_1385_MONOMER_4543 or MetaCyc_GHSL_1385_MONOMER_4544 or MetaCyc_GHSL_1385_MONOMER_4545 or MetaCyc_GHSL_1385_MONOMER_4546 or MetaCyc_GHSL_1385_MONOMER_4547 or MetaCyc_GHSL_1385_MONOMER_4548 or MetaCyc_GHSL_1385_MONOMER_4549 or MetaCyc_GHSL_1385_MONOMER_4550 or MetaCyc_GHSL_1385_MONOMER_4551 or MetaCyc_GHSL_1385_MONOMER_4552 or MetaCyc_GHSL_1385_MONOMER_4553 or MetaCyc_GHSL_1385_MONOMER_4554 or MetaCyc_GHSL_1385_MONOMER_4555 or MetaCyc_GHSL_1385_MONOMER_4556 or MetaCyc_GHSL_1385_MONOMER_4557 or MetaCyc_GHSL_1385_MONOMER_4558 or MetaCyc_GHSL_1385_MONOMER_4559 or MetaCyc_GHSL_1385_MONOMER_4560 or MetaCyc_GHSL_1385_MONOMER_4561 or MetaCyc_GHSL_1385_MONOMER_4562 or MetaCyc_GHSL_1385_MONOMER_4563 or MetaCyc_GHSL_1385_MONOMER_4564 or MetaCyc_GHSL_1385_MONOMER_4565 or MetaCyc_GHSL_1385_MONOMER_4566 or MetaCyc_GHSL_1385_MONOMER_4567 or MetaCyc_GHSL_1385_MONOMER_4568 or MetaCyc_GHSL_1385_MONOMER_4569 or MetaCyc_GHSL_1385_MONOMER_4570 or MetaCyc_GHSL_1385_MONOMER_4571 or MetaCyc_GHSL_1385_MONOMER_4572 or MetaCyc_GHSL_1385_MONOMER_4573 or MetaCyc_GHSL_1385_MONOMER_4574 or MetaCyc_GHSL_1385_MONOMER_4575 or MetaCyc_GHSL_1385_MONOMER_4576 or MetaCyc_GHSL_1385_MONOMER_4577 or MetaCyc_GHSL_1385_MONOMER_4578 or MetaCyc_GHSL_1385_MONOMER_4579 or MetaCyc_GHSL_1385_MONOMER_4580 or MetaCyc_GHSL_1385_MONOMER_4581 or MetaCyc_GHSL_1385_MONOMER_4582 or MetaCyc_GHSL_1385_MONOMER_4583 or MetaCyc_GHSL_1385_MONOMER_4584 or MetaCyc_GHSL_1385_MONOMER_4585 or MetaCyc_GHSL_1385_MONOMER_4586 or MetaCyc_GHSL_1385_MONOMER_4587 or MetaCyc_GHSL_1385_MONOMER_4588 or MetaCyc_GHSL_1385_MONOMER_4589 or MetaCyc_GHSL_1385_MONOMER_4590 or MetaCyc_GHSL_1385_MONOMER_4591 or MetaCyc_GHSL_1385_MONOMER_4592 or MetaCyc_GHSL_1385_MONOMER_4593 or MetaCyc_GHSL_1385_MONOMER_4594 or MetaCyc_GHSL_1385_MONOMER_4595 or MetaCyc_GHSL_1385_MONOMER_4596 or MetaCyc_GHSL_1385_MONOMER_4597 or MetaCyc_GHSL_1385_MONOMER_4598 or MetaCyc_GHSL_1385_MONOMER_4599 or MetaCyc_GHSL_1385_MONOMER_4600 or MetaCyc_GHSL_1385_MONOMER_4601 or MetaCyc_GHSL_1385_MONOMER_4602 or MetaCyc_GHSL_1385_MONOMER_4603 or MetaCyc_GHSL_1385_MONOMER_4604 or MetaCyc_GHSL_1385_MONOMER_4605 or MetaCyc_GHSL_1385_MONOMER_4606 or MetaCyc_GHSL_1385_MONOMER_4607 or MetaCyc_GHSL_1385_MONOMER_4608 or MetaCyc_GHSL_1385_MONOMER_4609 or MetaCyc_GHSL_1385_MONOMER_4610 or MetaCyc_GHSL_1385_MONOMER_4611 or MetaCyc_GHSL_1385_MONOMER_4612 or MetaCyc_GHSL_1385_MONOMER_4613 or MetaCyc_GHSL_1385_MONOMER_4614 or MetaCyc_GHSL_1385_MONOMER_4615 or MetaCyc_GHSL_1385_MONOMER_4616 or MetaCyc_GHSL_1385_MONOMER_4617 or MetaCyc_GHSL_1385_MONOMER_4618 or MetaCyc_GHSL_1385_MONOMER_4619 or MetaCyc_GHSL_1385_MONOMER_4620 or MetaCyc_GHSL_1385_MONOMER_4621 or MetaCyc_GHSL_1385_MONOMER_4622 or MetaCyc_GHSL_1385_MONOMER_4623 or MetaCyc_GHSL_1385_MONOMER_4624 or MetaCyc_GHSL_1385_MONOMER_4625 or MetaCyc_GHSL_1385_MONOMER_4626 or MetaCyc_GHSL_1385_MONOMER_4627 or MetaCyc_GHSL_1385_MONOMER_4628 or MetaCyc_GHSL_1385_MONOMER_4629 or MetaCyc_GHSL_1385_MONOMER_4630 or MetaCyc_GHSL_1385_MONOMER_4631 or MetaCyc_GHSL_1385_MONOMER_4632 or MetaCyc_GHSL_1385_MONOMER_4633 or MetaCyc_GHSL_1385_MONOMER_4634 or MetaCyc_GHSL_1385_MONOMER_4635 or MetaCyc_GHSL_1385_MONOMER_4636 or MetaCyc_GHSL_1385_MONOMER_4637 or MetaCyc_GHSL_1385_MONOMER_4638 or MetaCyc_GHSL_1385_MONOMER_4639 or MetaCyc_GHSL_1385_MONOMER_4640 or MetaCyc_GHSL_1385_MONOMER_4641 or MetaCyc_GHSL_1385_MONOMER_4642 or MetaCyc_GHSL_1385_MONOMER_4643 or MetaCyc_GHSL_1385_MONOMER_4644 or MetaCyc_GHSL_1385_MONOMER_4645 or MetaCyc_GHSL_1385_MONOMER_4646 or MetaCyc_GHSL_1385_MONOMER_4647 or MetaCyc_GHSL_1385_MONOMER_4648 or MetaCyc_GHSL_1385_MONOMER_4649 or MetaCyc_GHSL_1385_MONOMER_4650 or MetaCyc_GHSL_1385_MONOMER_4651 or MetaCyc_GHSL_1385_MONOMER_4652 or MetaCyc_GHSL_1385_MONOMER_4653 or MetaCyc_GHSL_1385_MONOMER_4654 or MetaCyc_GHSL_1385_MONOMER_4655 or MetaCyc_GHSL_1385_MONOMER_4656 or MetaCyc_GHSL_1385_MONOMER_4657 or MetaCyc_GHSL_1385_MONOMER_4658 or MetaCyc_GHSL_1385_MONOMER_4659 or MetaCyc_GHSL_1385_MONOMER_4660 or MetaCyc_GHSL_1385_MONOMER_4661 or MetaCyc_GHSL_1385_MONOMER_4662 or MetaCyc_GHSL_1385_MONOMER_4663 or MetaCyc_GHSL_1385_MONOMER_4664 or MetaCyc_GHSL_1385_MONOMER_4665 or MetaCyc_GHSL_1385_MONOMER_4666 or MetaCyc_GHSL_1385_MONOMER_4667 or MetaCyc_GHSL_1385_MONOMER_4668 or MetaCyc_GHSL_1385_MONOMER_4669 or MetaCyc_GHSL_1385_MONOMER_4670 or MetaCyc_GHSL_1385_MONOMER_4671 or MetaCyc_GHSL_1385_MONOMER_4672 or MetaCyc_GHSL_1385_MONOMER_4673 or MetaCyc_GHSL_1385_MONOMER_4674 or MetaCyc_GHSL_1385_MONOMER_4675 or MetaCyc_GHSL_1385_MONOMER_4676 or MetaCyc_GHSL_1385_MONOMER_4677 or MetaCyc_GHSL_1385_MONOMER_4678 or MetaCyc_GHSL_1385_MONOMER_4679 or MetaCyc_GHSL_1385_MONOMER_4680 or MetaCyc_GHSL_1385_MONOMER_4681 or MetaCyc_GHSL_1385_MONOMER_4682 or MetaCyc_GHSL_1385_MONOMER_4683 or MetaCyc_GHSL_1385_MONOMER_4684 or MetaCyc_GHSL_1385_MONOMER_4685 or MetaCyc_GHSL_1385_MONOMER_4686 or MetaCyc_GHSL_1385_MONOMER_4687 or MetaCyc_GHSL_1385_MONOMER_4688 or MetaCyc_GHSL_1385_MONOMER_4689 or MetaCyc_GHSL_1385_MONOMER_4690 or MetaCyc_GHSL_1385_MONOMER_4691 or MetaCyc_GHSL_1385_MONOMER_4692 or MetaCyc_GHSL_1385_MONOMER_4693 or MetaCyc_GHSL_1385_MONOMER_4694 or MetaCyc_GHSL_1385_MONOMER_4695 or MetaCyc_GHSL_1385_MONOMER_4696 or MetaCyc_GHSL_1385_MONOMER_4697 or MetaCyc_GHSL_1385_MONOMER_4698 or MetaCyc_GHSL_1385_MONOMER_4699 or MetaCyc_GHSL_1385_MONOMER_4700 or MetaCyc_GHSL_1385_MONOMER_4701 or MetaCyc_GHSL_1385_MONOMER_4702 or MetaCyc_GHSL_1385_MONOMER_4703 or MetaCyc_GHSL_1385_MONOMER_4704 or MetaCyc_GHSL_1385_MONOMER_4705 or MetaCyc_GHSL_1385_MONOMER_4706 or MetaCyc_GHSL_1385_MONOMER_4707 or MetaCyc_GHSL_1385_MONOMER_4708 or MetaCyc_GHSL_1385_MONOMER_4709 or MetaCyc_GHSL_1385_MONOMER_4710 or MetaCyc_GHSL_1385_MONOMER_4711 or MetaCyc_GHSL_1385_MONOMER_4712 or MetaCyc_GHSL_1385_MONOMER_4713 or MetaCyc_GHSL_1385_MONOMER_4714 or MetaCyc_GHSL_1385_MONOMER_4715 or MetaCyc_GHSL_1385_MONOMER_4716 or MetaCyc_GHSL_1385_MONOMER_4717 or MetaCyc_GHSL_1385_MONOMER_4718 or MetaCyc_GHSL_1385_MONOMER_4719 or MetaCyc_GHSL_1385_MONOMER_4720 or MetaCyc_GHSL_1385_MONOMER_4721 or MetaCyc_GHSL_1385_MONOMER_4722 or MetaCyc_GHSL_1385_MONOMER_4723 or MetaCyc_GHSL_1385_MONOMER_4724 or MetaCyc_GHSL_1385_MONOMER_4725 or MetaCyc_GHSL_1385_MONOMER_4726 or MetaCyc_GHSL_1385_MONOMER_4727 or MetaCyc_GHSL_1385_MONOMER_4728 or MetaCyc_GHSL_1385_MONOMER_4729 or MetaCyc_GHSL_1385_MONOMER_4730 or MetaCyc_GHSL_1385_MONOMER_4731 or MetaCyc_GHSL_1385_MONOMER_4732 or MetaCyc_GHSL_1385_MONOMER_4733 or MetaCyc_GHSL_1385_MONOMER_4734 or MetaCyc_GHSL_1385_MONOMER_4735 or MetaCyc_GHSL_1385_MONOMER_4736 or MetaCyc_GHSL_1385_MONOMER_4737 or MetaCyc_GHSL_1385_MONOMER_4738 or MetaCyc_GHSL_1385_MONOMER_4739 or MetaCyc_GHSL_1385_MONOMER_4740 or MetaCyc_GHSL_1385_MONOMER_4741 or MetaCyc_GHSL_1385_MONOMER_4742 or MetaCyc_GHSL_1385_MONOMER_4743 or MetaCyc_GHSL_1385_MONOMER_4744 or MetaCyc_GHSL_1385_MONOMER_4745 or MetaCyc_GHSL_1385_MONOMER_4746 or MetaCyc_GHSL_1385_MONOMER_4747 or MetaCyc_GHSL_1385_MONOMER_4748 or MetaCyc_GHSL_1385_MONOMER_4749 or MetaCyc_GHSL_1385_MONOMER_4750 or MetaCyc_GHSL_1385_MONOMER_4751 or MetaCyc_GHSL_1385_MONOMER_4752 or MetaCyc_GHSL_1385_MONOMER_4753 or MetaCyc_GHSL_1385_MONOMER_4754 or MetaCyc_GHSL_1385_MONOMER_4755 or MetaCyc_GHSL_1385_MONOMER_4756 or MetaCyc_GHSL_1385_MONOMER_4757 or MetaCyc_GHSL_1385_MONOMER_4758 or MetaCyc_GHSL_1385_MONOMER_4759 or MetaCyc_GHSL_1385_MONOMER_4760 or MetaCyc_GHSL_1385_MONOMER_4761 or MetaCyc_GHSL_1385_MONOMER_4762 or MetaCyc_GHSL_1385_MONOMER_4763 or MetaCyc_GHSL_1385_MONOMER_4764 or MetaCyc_GHSL_1385_MONOMER_4765 or MetaCyc_GHSL_1385_MONOMER_4766 or MetaCyc_GHSL_1385_MONOMER_4767 or MetaCyc_GHSL_1385_MONOMER_4768 or MetaCyc_GHSL_1385_MONOMER_4769 or MetaCyc_GHSL_1385_MONOMER_4770 or MetaCyc_GHSL_1385_MONOMER_4771 or MetaCyc_GHSL_1385_MONOMER_4772 or MetaCyc_GHSL_1385_MONOMER_4773 or MetaCyc_GHSL_1385_MONOMER_4774 or MetaCyc_GHSL_1385_MONOMER_4775 or MetaCyc_GHSL_1385_MONOMER_4776 or MetaCyc_GHSL_1385_MONOMER_4777 or MetaCyc_GHSL_1385_MONOMER_4778 or MetaCyc_GHSL_1385_MONOMER_4779 or MetaCyc_GHSL_1385_MONOMER_4780 or MetaCyc_GHSL_1385_MONOMER_4781 or MetaCyc_GHSL_1385_MONOMER_4782 or MetaCyc_GHSL_1385_MONOMER_4783 or MetaCyc_GHSL_1385_MONOMER_4784 or MetaCyc_GHSL_1385_MONOMER_4785 or MetaCyc_GHSL_1385_MONOMER_4786 or MetaCyc_GHSL_1385_MONOMER_4787 or MetaCyc_GHSL_1385_MONOMER_4788 or MetaCyc_GHSL_1385_MONOMER_4789 or MetaCyc_GHSL_1385_MONOMER_4790 or MetaCyc_GHSL_1385_MONOMER_4791 or MetaCyc_GHSL_1385_MONOMER_4792 or MetaCyc_GHSL_1385_MONOMER_4793 or MetaCyc_GHSL_1385_MONOMER_4794 or MetaCyc_GHSL_1385_MONOMER_4795 or MetaCyc_GHSL_1385_MONOMER_4796 or MetaCyc_GHSL_1385_MONOMER_4797 or MetaCyc_GHSL_1385_MONOMER_4798 or MetaCyc_GHSL_1385_MONOMER_4799 or MetaCyc_GHSL_1385_MONOMER_4800 or MetaCyc_GHSL_1385_MONOMER_4801 or MetaCyc_GHSL_1385_MONOMER_4802 or MetaCyc_GHSL_1385_MONOMER_4803 or MetaCyc_GHSL_1385_MONOMER_4804 or MetaCyc_GHSL_1385_MONOMER_4805 or MetaCyc_GHSL_1385_MONOMER_4806 or MetaCyc_GHSL_1385_MONOMER_4807 or MetaCyc_GHSL_1385_MONOMER_4808 or MetaCyc_GHSL_1385_MONOMER_4809 or MetaCyc_GHSL_1385_MONOMER_4810 or MetaCyc_GHSL_1385_MONOMER_4811 or MetaCyc_GHSL_1385_MONOMER_4812 or MetaCyc_GHSL_1385_MONOMER_4813 or MetaCyc_GHSL_1385_MONOMER_4814 or MetaCyc_GHSL_1385_MONOMER_4815 or MetaCyc_GHSL_1385_MONOMER_4816

Subsystem: Fatty acid degradation